One subsystem of AGORA2 Campylobacter jejuni subsp jejuni H22082, a genome-scale metabolic model of Campylobacter jejuni subsp jejuni H22082, version 2.01: 128 reactions and 105 genes.

reaction | equation | compartment | EC | gene rule | PMID
Demand for ATP, Cytosolic | ATP + H2O -> ADP + H+ + phosphate | cytosol | - | - | -
DNA replication | -> DNA replication | cytosol | - | (WP_002871770.1 or CJJH22082_RS0105985) and (CJJH22082_RS0104600 or WP_002858822.1) and CJJH22082_RS0103020 and unknown genes and (CJJH22082_RS0107755 or WP_002867521.1) and unknown gene and (CJJH22082_RS0107500 or WP_002874938.1) and unknown genes and WP_002851175.1 and (CJJH22082_RS0106210 or WP_002856575.1) and unknown gene and CJJH22082_RS0104605 and unknown gene and CJJH22082_RS0108300 and CJJH22082_RS0101630 and unknown gene and CJJH22082_RS0101800 and (WP_002868257.1 or CJJH22082_RS0104610) and unknown genes | -
Protein biosynthesis | -> Protein biosynthesis | cytosol | - | CJJH22082_RS0107800 and CJJH22082_RS0103400 and CJJH22082_RS0100245 and CJJH22082_RS0107250 and CJJH22082_RS0108195 and CJJH22082_RS0105315 and (CJJH22082_RS0102220 or WP_002851657.1) and CJJH22082_RS0101425 and CJJH22082_RS0100540 and CJJH22082_RS0107845 and CJJH22082_RS0107840 and CJJH22082_RS0102730 and CJJH22082_RS0107260 and CJJH22082_RS0107770 and CJJH22082_RS0103670 and CJJH22082_RS0101530 and CJJH22082_RS0107850 and CJJH22082_RS0104155 and CJJH22082_RS0106635 and CJJH22082_RS0106155 and CJJH22082_RS0101780 and CJJH22082_RS0106145 and CJJH22082_RS0104385 and unknown gene and CJJH22082_RS0107785 and CJJH22082_RS0101760 and CJJH22082_RS0108145 and CJJH22082_RS0106795 and CJJH22082_RS0106630 and CJJH22082_RS0107245 and CJJH22082_RS0102200 and CJJH22082_RS0107780 and unknown gene and CJJH22082_RS0101730 and unknown gene and CJJH22082_RS0100335 and CJJH22082_RS0107775 and CJJH22082_RS0107860 and CJJH22082_RS0103210 and CJJH22082_RS0107820 and CJJH22082_RS0103135 and CJJH22082_RS0104235 and CJJH22082_RS0107815 and CJJH22082_RS0103580 and CJJH22082_RS0107795 and CJJH22082_RS0102735 and CJJH22082_RS0107855 and CJJH22082_RS0106310 and CJJH22082_RS0105310 and CJJH22082_RS0104160 and CJJH22082_RS0106205 and CJJH22082_RS0107825 and CJJH22082_RS0104260 and unknown gene and CJJH22082_RS0105245 and CJJH22082_RS0102205 and CJJH22082_RS0103100 and CJJH22082_RS0104230 and CJJH22082_RS0106215 and CJJH22082_RS0107345 and CJJH22082_RS0107830 and CJJH22082_RS0104085 and CJJH22082_RS0107050 and CJJH22082_RS0105670 and CJJH22082_RS0108010 and CJJH22082_RS0100240 and CJJH22082_RS0107865 and (WP_002851521.1 or CJJH22082_RS0102865) and CJJH22082_RS0107255 and CJJH22082_RS0104225 and CJJH22082_RS0107835 and CJJH22082_RS0100195 and CJJH22082_RS0107790 and CJJH22082_RS0107810 and CJJH22082_RS0105050 and CJJH22082_RS0107805 and CJJH22082_RS0107270 | -
RNA transcription | -> RNA transcription | cytosol | - | CJJH22082_RS0103565 and CJJH22082_RS0104215 and CJJH22082_RS0104220 and (WP_002853349.1 or CJJH22082_RS0105665) and CJJH22082_RS0107265 and unknown genes and CJJH22082_RS0101775 and CJJH22082_RS0104335 and CJJH22082_RS0107485 and (CJJH22082_RS0105845 or WP_002852997.1) and unknown gene and CJJH22082_RS0108075 | -
Boundary reactions, cytosol, leaves the system: 4-Hydroxy-benzyl alcohol; 5-deoxyribose; 5-Methylthio-D-ribose; S-Adenosyl-4-methylthio-2-oxobutanoate; Sodium; Biotin; 5-Deoxyadenosine; L-homocysteine; KDO(2)-lipid IV(A) with laurate; [ThiS protein].
Boundary reactions, cytosol, both ways: 4,5-dihydroxy-2,3-pentanedione; Produced biomass; Sulfur; Thiocarboxy-[ThiS protein].
Boundary reactions, extracellular space, both ways: 2-Demethylmenaquinone 8; 7-Aminoclonazepam; chenodeoxycholate; Acetate; Acetaldehyde; Adenine; 2-Oxoglutarate; L-alanyl-L-aspartate; L-alanyl-L-glutamine; L-alanyl-L-glutamate; L-alanylglycine; L-alanyl-L-histidine; L-alanyl-L-leucine; L-alanyl-L-threonine; 7-Amino Nitrozepam; L-asparagine; arsenite; arsenate; L-aspartate; benzoate; Benzamide; calcium(2+); Cadmium; L-cysteinylglycine; Chloramphenicol; Cholate; Citrate; Chloride; Carbon dioxide; Co2+; Cu2+; L-cysteine; Clonazepam; laurate; glycochenodeoxycholate; Dimethyl sulfide; Dimethyl sulfoxide; Fe2+; Fe3+; Ferrichrome; Fumarate; D-Galactose; glycolaldehyde; glycocholate; D-glucose; L-glutamate; Glycine; Glycyl-L-asparagine; Glycyl-L-aspartate; Glycerol 3-phosphate; Gly-Cys; Glycyl-L-glutamine; Glycyl-L-glutamate; Glycylleucine; Glycyl-L-methionine; Glycylphenylalanine; Glycylproline; Glycyl-L-tyrosine; proton; Water; Hg2+; L-isoleucine; potassium; D-lactate; L-lactate; L-leucine; L-malate; methanol; D-Methionine; L-methionine; L-methionyl-L-alanine; L-methionine-R-sulfoxide; L-Methionine Sulfoxide; magnesium; Mn2+; Menaquinone 8; Sodium; Nicotinate; Nicotinamide; Nitrosochloramphenicol; Ammonium; NMN; Nitrite; Nitrate; Nitrazepam, Benzalin, Neozepam; O2; oxalate(2-); Lead; p-Cresol; Protoheme; hydrogenphosphate; Pimelate; (R)-Pantothenate; Diphosphate; L-proline; Pyruvate; Riboflavin; L-serine; sulfate; Spermidine; Succinate; Taurine; taurocholate; taurochenodeoxycholate; Thiamin; trimethylamine; Trimethylamine N-oxide; tetradecanoate (n-C14:0); L-valine; Zinc.

Genes: WP_002871770.1, CJJH22082_RS0105985, CJJH22082_RS0104600, WP_002858822.1, CJJH22082_RS0103020, CJJH22082_RS0107755, WP_002867521.1, CJJH22082_RS0107500, WP_002874938.1, WP_002851175.1, CJJH22082_RS0106210, WP_002856575.1, CJJH22082_RS0104605, CJJH22082_RS0108300, CJJH22082_RS0101630, CJJH22082_RS0101800, WP_002868257.1, CJJH22082_RS0104610, CJJH22082_RS0107800, CJJH22082_RS0103400, CJJH22082_RS0100245, CJJH22082_RS0107250, CJJH22082_RS0108195, CJJH22082_RS0105315, CJJH22082_RS0102220, WP_002851657.1, CJJH22082_RS0101425, CJJH22082_RS0100540, CJJH22082_RS0107845, CJJH22082_RS0107840, CJJH22082_RS0102730, CJJH22082_RS0107260, CJJH22082_RS0107770, CJJH22082_RS0103670, CJJH22082_RS0101530, CJJH22082_RS0107850, CJJH22082_RS0104155, CJJH22082_RS0106635, CJJH22082_RS0106155, CJJH22082_RS0101780, CJJH22082_RS0106145, CJJH22082_RS0104385, CJJH22082_RS0107785, CJJH22082_RS0101760, CJJH22082_RS0108145, CJJH22082_RS0106795, CJJH22082_RS0106630, CJJH22082_RS0107245, CJJH22082_RS0102200, CJJH22082_RS0107780, CJJH22082_RS0101730, CJJH22082_RS0100335, CJJH22082_RS0107775, CJJH22082_RS0107860, CJJH22082_RS0103210, CJJH22082_RS0107820, CJJH22082_RS0103135, CJJH22082_RS0104235, CJJH22082_RS0107815, CJJH22082_RS0103580, CJJH22082_RS0107795, CJJH22082_RS0102735, CJJH22082_RS0107855, CJJH22082_RS0106310, CJJH22082_RS0105310, CJJH22082_RS0104160, CJJH22082_RS0106205, CJJH22082_RS0107825, CJJH22082_RS0104260, CJJH22082_RS0105245, CJJH22082_RS0102205, CJJH22082_RS0103100, CJJH22082_RS0104230, CJJH22082_RS0106215, CJJH22082_RS0107345, CJJH22082_RS0107830, CJJH22082_RS0104085, CJJH22082_RS0107050, CJJH22082_RS0105670, CJJH22082_RS0108010, CJJH22082_RS0100240, CJJH22082_RS0107865, WP_002851521.1, CJJH22082_RS0102865, CJJH22082_RS0107255, CJJH22082_RS0104225, CJJH22082_RS0107835, CJJH22082_RS0100195, CJJH22082_RS0107790, CJJH22082_RS0107810, CJJH22082_RS0105050, CJJH22082_RS0107805, CJJH22082_RS0107270, CJJH22082_RS0103565, CJJH22082_RS0104215, CJJH22082_RS0104220, WP_002853349.1, CJJH22082_RS0105665, CJJH22082_RS0107265, CJJH22082_RS0101775, CJJH22082_RS0104335, CJJH22082_RS0107485, CJJH22082_RS0105845, WP_002852997.1, CJJH22082_RS0108075

Subsystem: Exchange/demand reaction